GCA_900537995.1 (dienerlab/2026_strain_course): formaldehyde assimilation II (assimilatory RuMP Cycle)
Organism: an organism or community that the file does not name
23 reactions and 5 genes.

- D-Ribulose5-phosphate <-> D-Xylulose5-phosphate in the cytosol. D-Ribulose-5-phosphate 3-epimerase (EC 5.1.3.1), encoded by LR027880_1_1382. KEGG R01529; MetaNetX MNXR104083.
- ATP + Sedoheptulose7-phosphate -> H+ + ADP + Sedoheptulose 1,7-bisphosphate in the cytosol. ATP:Sedoheptulose 7-phosphate 1-phosphotransferase (EC 2.7.1.11), encoded by LR027880_1_1093 or LR027880_1_149. KEGG R01843; MetaNetX MNXR102510.
- Sedoheptulose 1,7-bisphosphate <-> Glycerone-phosphate + D-Erythrose4-phosphate in the cytosol. Sedoheptulose 1,7-bisphosphate D-glyceraldehyde-3-phosphate-lyase (EC 4.1.2.13), encoded by LR027880_1_568. KEGG R01829; MetaNetX MNXR99461.
- D-fructose-1,6-bisphosphate <-> Glycerone-phosphate + Glyceraldehyde3-phosphate in the cytosol. D-fructose-1,6-bisphosphate D-glyceraldehyde-3-phosphate-lyase (glycerone-phosphate-forming) (EC 4.1.2.13), encoded by LR027880_1_568. KEGG R01068; MetaNetX MNXR99459.
- D-fructose-1-phosphate <-> Glycerone-phosphate + D-Glyceraldehyde in the cytosol. D-Fructose 1-phosphate D-glyceraldehyde-3-phosphate-lyase (EC 4.1.2.13), encoded by LR027880_1_568. KEGG R02568; MetaNetX MNXR99460.
- 1,6-di-O-phosphonato-beta-D-fructofuranose <-> Glycerone-phosphate + Glyceraldehyde3-phosphate in the cytosol. beta-D-fructose-1,6-bisphosphate D-glyceraldehyde-3-phosphate-lyase (glycerone-phosphate-forming) (EC 4.1.2.13), encoded by LR027880_1_568.
- Glyceraldehyde3-phosphate + Sedoheptulose7-phosphate <-> D-fructose-6-phosphate + D-Erythrose4-phosphate in the cytosol. sedoheptulose-7-phosphate:D-glyceraldehyde-3-phosphate glyceronetransferase (EC 2.2.1.2), encoded by LR027880_1_1266. KEGG R08575; MetaNetX MNXR112107.
- ATP + D-fructose-6-phosphate -> H+ + ADP + D-fructose-1,6-bisphosphate in the cytosol. ATP:D-fructose-6-phosphate 1-phosphotransferase (EC 2.7.1.11), encoded by LR027880_1_1093 or LR027880_1_149. KEGG R00756; MetaNetX MNXR106666.
- CTP + D-fructose-6-phosphate -> H+ + CDP + D-fructose-1,6-bisphosphate in the cytosol. CTP:D-fructose-6-phosphate 1-phosphotransferase (EC 2.7.1.11), encoded by LR027880_1_1093 or LR027880_1_149. KEGG R00767; MetaNetX MNXR106674.
- UTP + D-fructose-6-phosphate -> H+ + UDP + D-fructose-1,6-bisphosphate in the cytosol. UTP:D-fructose-6-phosphate 1-phosphotransferase (EC 2.7.1.11), encoded by LR027880_1_1093 or LR027880_1_149. KEGG R00769; MetaNetX MNXR106676.
- ITP + D-fructose-6-phosphate -> H+ + IDP + D-fructose-1,6-bisphosphate in the cytosol. ITP:D-fructose-6-phosphate 1-phosphotransferase (EC 2.7.1.11), encoded by LR027880_1_1093 or LR027880_1_149. KEGG R00770; MetaNetX MNXR106677.
- CTP + Sedoheptulose7-phosphate -> H+ + CDP + Sedoheptulose 1,7-bisphosphate in the cytosol. CTP:Sedoheptulose 7-phosphate 1-phosphotransferase (EC 2.7.1.11), encoded by LR027880_1_1093 or LR027880_1_149.
- UTP + Sedoheptulose7-phosphate -> H+ + UDP + Sedoheptulose 1,7-bisphosphate in the cytosol. UTP:Sedoheptulose 7-phosphate 1-phosphotransferase (EC 2.7.1.11), encoded by LR027880_1_1093 or LR027880_1_149.
- ITP + Sedoheptulose7-phosphate -> H+ + IDP + Sedoheptulose 1,7-bisphosphate in the cytosol. ITP:Sedoheptulose 7-phosphate 1-phosphotransferase (EC 2.7.1.11), encoded by LR027880_1_1093 or LR027880_1_149.
- ATP + D-Tagatose 6-phosphate -> H+ + ADP + D-Tagatose 1,6-biphosphate in the cytosol. ATP:D-tagatose-6-phosphate 1-phosphotransferase (EC 2.7.1.11), encoded by LR027880_1_1093 or LR027880_1_149. KEGG R03236; MetaNetX MNXR102509.
- CTP + D-Tagatose 6-phosphate -> H+ + CDP + D-Tagatose 1,6-biphosphate in the cytosol. CTP:D-Tagatose 6-phosphate 1-phosphotransferase (EC 2.7.1.11), encoded by LR027880_1_1093 or LR027880_1_149. KEGG R03237; MetaNetX MNXR108039.
- UTP + D-Tagatose 6-phosphate -> H+ + UDP + D-Tagatose 1,6-biphosphate in the cytosol. UTP:D-Tagatose 6-phosphate 1-phosphotransferase (EC 2.7.1.11), encoded by LR027880_1_1093 or LR027880_1_149. KEGG R03238; MetaNetX MNXR108040.
- ITP + D-Tagatose 6-phosphate -> H+ + IDP + D-Tagatose 1,6-biphosphate in the cytosol. ITP:D-Tagatose 6-phosphate 1-phosphotransferase (EC 2.7.1.11), encoded by LR027880_1_1093 or LR027880_1_149. KEGG R03239; MetaNetX MNXR108041.
- CTP + 6-O-phosphonato-beta-D-fructofuranose -> H+ + CDP + 1,6-di-O-phosphonato-beta-D-fructofuranose in the cytosol. CTP:D-fructose-6-phosphate 1-phosphotransferase (EC 2.7.1.11), encoded by LR027880_1_1093 or LR027880_1_149.
- UTP + 6-O-phosphonato-beta-D-fructofuranose -> H+ + UDP + 1,6-di-O-phosphonato-beta-D-fructofuranose in the cytosol. UTP:D-fructose-6-phosphate 1-phosphotransferase (EC 2.7.1.11), encoded by LR027880_1_1093 or LR027880_1_149.
- ITP + 6-O-phosphonato-beta-D-fructofuranose -> H+ + IDP + 1,6-di-O-phosphonato-beta-D-fructofuranose in the cytosol. ITP:D-fructose-6-phosphate 1-phosphotransferase (EC 2.7.1.11), encoded by LR027880_1_1093 or LR027880_1_149.
- ATP + 6-O-phosphonato-beta-D-fructofuranose -> H+ + ADP + 1,6-di-O-phosphonato-beta-D-fructofuranose in the cytosol. ATP:D-fructose-6-phosphate 1-phosphotransferase (EC 2.7.1.11), encoded by LR027880_1_1093 or LR027880_1_149.
- L-ribulose-5-phosphate <-> L-Xylulose 5-phosphate in the cytosol. Ribulose Phosphate 3 Epimerase (EC 5.1.3.1), encoded by LR027880_1_1382.

Genes: LR027880_1_1093, LR027880_1_149, LR027880_1_568, LR027880_1_1382, LR027880_1_1266